De Novo Triacylglycerol Biosynthesis TG(10:0/16:0/8:0) (SMP0101203, PW102243)

Organism: Mus musculus
Category: Metabolic

Summary:
A triglyceride (TG, triacylglycerol, TAG, or triacylglyceride) is an ester derived from glycerol and three fatty acids. Triglycerides are the main constituents of body fat in humans and other animals, as well as vegetable fat. They are also present in the blood to enable the bidirectional transference of adipose fat and blood glucose from the liver, and are a major component of human skin oils (Wikipedia). De novo biosynthesis of triglycerides is also known as the phosphatidic acid pathway, and it is mainly associated with the liver and adipose tissue. All membrane-localized enzymes are coloured dark green in the image. First, dihydroxyacetone phosphate (or glycerone phosphate) from glycolysis is used by the cytosolic enzyme glycerol-3-phosphate dehydrogenase [NAD(+)] to synthesize sn-glycerol 3-phosphate. Second, the mitochondrial outer membrane enzyme glycerol-3-phosphate acyltransferase esterifies an acyl-group to the sn-1 position of sn-glycerol 3-phosphate to form 1-acyl-sn-glycerol 3-phosphate (lysophosphatidic acid or LPA). The next three steps are localized to the endoplasmic reticulum membrane. The enzyme 1-acyl-sn-glycerol-3-phosphate acyltransferase converts LPA into phosphatidic acid (1,2-diacyl-sn-glycerol 3-phosphate) by esterifying an acyl-group to the sn-2 position of the glycerol backbone. Next, magnesium-dependent phosphatidate phosphatase catalyzes the conversion of phosphatidic acid into diacylglycerol. Last, the enzyme diacylglycerol O-acyltransferase synthesizes triacylglycerol from diacylglycerol and a fatty acyl-CoA.

Reactions and transport:
1. NADH + Dihydroxyacetone phosphate + Hydrogen Ion => NAD + Glycerol 3-phosphate; catalyst: Glycerol-3-phosphate dehydrogenase [NAD(+)], cytoplasmic (Gpd1)
2. Decanoyl-CoA + Glycerol 3-phosphate => Coenzyme A + LPA(10:0/0:0); catalyst: Glycerol-3-phosphate acyltransferase 1, mitochondrial (Gpam)
3. Transport: LPA(10:0/0:0) [Mitochondrial Outer Membrane] => LPA(10:0/0:0) [Endoplasmic Reticulum Membrane]
4. Palmityl-CoA + LPA(10:0/0:0) => Coenzyme A + PA(10:0/16:0); catalyst: 1-acyl-sn-glycerol-3-phosphate acyltransferase beta (Agpat2)
5. Water + PA(10:0/16:0) => DG(10:0/16:0/0:0) + Phosphate; catalyst: Phosphatidate phosphatase LPIN1 (Lpin1)
6. DG(10:0/16:0/0:0) + Octanoyl-CoA => Coenzyme A + TG(10:0/16:0/8:0); catalyst: Diacylglycerol O-acyltransferase 1 (Dgat1)

Linked pathways:
Glycolysis via Dihydroxyacetone phosphate

Proteins:
Diacylglycerol O-acyltransferase 1 (Dgat1, Q9Z2A7); Glycerol-3-phosphate acyltransferase 1, mitochondrial (Gpam, Q61586); Phosphatidate phosphatase LPIN1 (Lpin1, Q91ZP3); 1-acyl-sn-glycerol-3-phosphate acyltransferase beta (Agpat2, Q8K3K7); Glycerol-3-phosphate dehydrogenase [NAD(+)], cytoplasmic (Gpd1, P13707)

Metabolites:
Coenzyme A; DG(10:0/16:0/0:0); Decanoyl-CoA; Dihydroxyacetone phosphate; Glycerol 3-phosphate; Hydrogen Ion; LPA(10:0/0:0); NAD; NADH; Octanoyl-CoA; PA(10:0/16:0); Palmityl-CoA; Phosphate; TG(10:0/16:0/8:0); Water